Anaplerotic Reactions in an organism or community that the file does not name
Subsystem of target_model_Cluster24_nrps (kaist-sbml/gem), a genome-scale metabolic model of an organism or community that the file does not name. It holds 8 reactions and 10 genes.

1. Isocitrate lyase (ICL), EC 4.1.3.1
   Isocitrate -> Glyoxylate + Succinate  (cytoplasm)
   Genes: SVEN_RS27635

2. malate synthase (MALS), EC 2.3.3.9
   H2O + Glyoxylate + Acetyl-CoA -> L-Malate + CoA + H+  (cytoplasm)
   Genes: SVEN_RS27680 or SVEN_RS30270 or SVEN_RS27630

3. malic enzyme (NAD) (ME1), EC 1.1.1.38, 1.1.1.39
   L-Malate + NAD+ -> NADH + Pyruvate + CO2  (cytoplasm)
   Genes: SVEN_RS24565 or SVEN_RS13400

4. malic enzyme (NADP) (ME2), EC 1.1.1.40
   NADP+ + L-Malate -> NADPH + CO2 + Pyruvate  (cytoplasm)
   Genes: SVEN_RS24565 or SVEN_RS13400

5. inorganic diphosphatase (PPA), EC 3.6.1.1
   Diphosphate + H2O -> 2 Phosphate + H+  (cytoplasm)
   Genes: SVEN_RS16135

6. inorganic diphosphatase (one proton translocation) (PPA_1), EC 3.6.1.1
   Diphosphate [cytoplasm] + H2O [cytoplasm] -> H+ [extracellular] + 2 Phosphate [cytoplasm]
   Genes: SVEN_RS16405

7. phosphoenolpyruvate carboxykinase (GTP) (PEPCK)
   GTP + Oxaloacetate -> GDP + Phosphoenolpyruvate + CO2  (cytoplasm)
   Genes: SVEN_RS23125

8. phosphoenolpyruvate carboxylase (PPC), EC 4.1.1.31
   CO2 + H2O + Phosphoenolpyruvate -> H+ + Phosphate + Oxaloacetate  (cytoplasm)
   Genes: SVEN_RS14605

Genes: SVEN_RS27635, SVEN_RS27680, SVEN_RS30270, SVEN_RS27630, SVEN_RS24565, SVEN_RS13400, SVEN_RS23125, SVEN_RS16135, SVEN_RS16405, SVEN_RS14605